One subsystem of AGORA2 Staphylococcus epidermidis VCU045, a genome-scale metabolic model of Staphylococcus epidermidis VCU045, version 2.01: 3 reactions and 6 genes.

1. Glycodeoxycholate hydrolysis by bile salt hydrolase (EC 3.5.1.24)
   Glycodeoxycholic Acid + H2O → deoxycholic acid + Glycine + H+  (extracellular space)
   Genes: SEVCU045_RS05090 or aae [WP_001829380.1] or EQW00_RS01550 [WP_001831881.1]

2. rxn03289
   3alpha,7alpha,12alpha,24-Tetrahydroxy-5beta-cholestanoyl-CoA + NAD+ ⇌ 3alpha,7alpha,12alpha-trihydroxy-24-oxo-5beta-cholestan-26-oyl-CoA(4-) + H+ + NADH  (cytosol)
   Genes: SEVCU045_RS05520 or SEVCU045_RS03540 or EQW00_RS03020 [WP_002438397.1]

3. Taurodeoxycholate hydrolysis by bile salt hydrolase (EC 3.5.1.24)
   H2O + Taurodeoxycholic acid → deoxycholic acid + Taurine  (extracellular space)
   Genes: aae [WP_001829380.1] or SEVCU045_RS05090 or EQW00_RS01550 [WP_001831881.1]

Subsystem: Bile acid metabolism